Central Metabolism in an organism or community that the file does not name
Subsystem of B_thetaiotaomicron (behzadk/ParaGEM), a genome-scale metabolic model of an organism or community that the file does not name. It holds 4 reactions and 5 genes.
The model file names no subsystems; reactions are grouped by the subsystem or pathway that their identifiers have in BiGG, VMH, KEGG or MetaCyc, so a group may be only a fragment of its pathway.

1. Fumarate reductase / succinate dehydrogenase (irreversible) (periplasmic, membrane potential dissipating)
   Menaquinone 8 [cytosol] + Succinate [cytosol] + 2 H+ [periplasm] → Fumarate [cytosol] + 2 H+ [cytosol] + Menaquinol 8 [cytosol]
   Genes: AAO78159_1 and AAO78160_1 and AAO78161_1

2. Isobutyryl-CoA mutase, EC 5.4.99.13
   Butanoyl-CoA ⇌ Isobutyryl-CoA  (cytosol)

3. Inositol 2-dehydrogenase, EC 1.1.1.18
   Myo-Inositol + Nicotinamide adenine dinucleotide → H+ + Nicotinamide adenine dinucleotide - reduced + 2-Inosose  (cytosol)
   Genes: AAO78688_1

4. Pyruvate,phosphate dikinase., EC 2.7.9.1
   ATP + Phosphate + Pyruvate → AMP + H+ + Phosphoenolpyruvate + Diphosphate  (cytosol)
   Genes: AAO75751_1

Genes: AAO78159_1, AAO78160_1, AAO78161_1, AAO78688_1, AAO75751_1